test (arendma/Crekapp): Glycolysis / Gluconeogenesis (part 1 of 2)
Organism: an organism or community that the file does not name
214 reactions and 48 genes.

- ATP + alpha-D-glucose => pmet_GLUKAh in the chloroplast. Glucokinase/hexokinase, chloroplast (glc-A) (arm), encoded by A8HQP1 or A8JGU7.
- 1.8618e-07 prot_A8HQP1 [cytosol] + pmet_GLUKAh [chloroplast] => ADP [chloroplast] + alpha-D-glucose 6 phosphate [chloroplast] + H+ [chloroplast]. Glucokinase/hexokinase, chloroplast (glc-A) (No1), encoded by A8HQP1.
- alpha-D-glucose 6 phosphate => pmet_G6PIh in the chloroplast. glucose-6-phosphate epimerase, chloroplast (arm), encoded by A8IE23 or A0A2K3DXD7 or A8ITZ0 or A0A2K3CVA1.
- 8.3417e-08 prot_A8IE23 [cytosol] + pmet_G6PIh [chloroplast] => beta-D-glucose 6-phosphate [chloroplast]. glucose-6-phosphate epimerase, chloroplast (No1), encoded by A8IE23.
- beta-D-glucose 6-phosphate => pmet_PGIBh in the chloroplast. glucose-6-phosphate isomerase, chloroplast (g6p-B) (arm), encoded by A8IE23 or A0A2K3DXD7.
- 8.3417e-08 prot_A8IE23 [cytosol] + pmet_PGIBh [chloroplast] => beta-D-Fructose 6-phosphate [chloroplast]. glucose-6-phosphate isomerase, chloroplast (g6p-B) (No1), encoded by A8IE23.
- beta-D-Fructose 6-phosphate => pmet_PGIAh_REV in the chloroplast. glucose-6-phosphate isomerase, chloroplast (g6p-A) (reversible) (arm), encoded by A8IE23 or A0A2K3DXD7.
- 8.3417e-08 prot_A8IE23 [cytosol] + pmet_PGIAh_REV [chloroplast] => alpha-D-glucose 6 phosphate [chloroplast]. glucose-6-phosphate isomerase, chloroplast (g6p-A) (reversible) (No1), encoded by A8IE23.
- alpha-D-glucose 6 phosphate => pmet_PGIAh in the chloroplast. glucose-6-phosphate isomerase, chloroplast (g6p-A) (arm), encoded by A8IE23 or A0A2K3DXD7.
- 8.3417e-08 prot_A8IE23 [cytosol] + pmet_PGIAh [chloroplast] => beta-D-Fructose 6-phosphate [chloroplast]. glucose-6-phosphate isomerase, chloroplast (g6p-A) (No1), encoded by A8IE23.
- beta-D-Fructose 6-phosphate => pmet_PGIBh_REV in the chloroplast. glucose-6-phosphate isomerase, chloroplast (g6p-B) (reversible) (arm), encoded by A8IE23 or A0A2K3DXD7.
- 8.3417e-08 prot_A8IE23 [cytosol] + pmet_PGIBh_REV [chloroplast] => beta-D-glucose 6-phosphate [chloroplast]. glucose-6-phosphate isomerase, chloroplast (g6p-B) (reversible) (No1), encoded by A8IE23.
- beta-D-glucose 6-phosphate => pmet_G6PIh_REV in the chloroplast. glucose-6-phosphate epimerase, chloroplast (reversible) (arm), encoded by A8IE23 or A0A2K3DXD7 or A8ITZ0 or A0A2K3CVA1.
- 8.3417e-08 prot_A8IE23 [cytosol] + pmet_G6PIh_REV [chloroplast] => alpha-D-glucose 6 phosphate [chloroplast]. glucose-6-phosphate epimerase, chloroplast (reversible) (No1), encoded by A8IE23.
- alpha-D-glucose 6 phosphate [chloroplast] + 6.9793e-07 prot_A8J8Z1 [cytosol] => D-Glucose 1-phosphate [chloroplast]. phosphoglucomutase, chloroplast (reversible) (No1), encoded by A8J8Z1.
- D-Glucose 1-phosphate [chloroplast] + 6.9793e-07 prot_A8J8Z1 [cytosol] => alpha-D-glucose 6 phosphate [chloroplast]. phosphoglucomutase, chloroplast (No1), encoded by A8J8Z1.
- 8.3417e-08 prot_A0A2K3DXD7 [cytosol] + pmet_G6PIh_REV [chloroplast] => alpha-D-glucose 6 phosphate [chloroplast]. glucose-6-phosphate epimerase, chloroplast (reversible) (No2), encoded by A0A2K3DXD7.
- 6.2282e-07 prot_A8ITZ0 [cytosol] + pmet_G6PIh_REV [chloroplast] => alpha-D-glucose 6 phosphate [chloroplast]. glucose-6-phosphate epimerase, chloroplast (reversible) (No3), encoded by A8ITZ0.
- 6.2282e-07 prot_A0A2K3CVA1 [cytosol] + pmet_G6PIh_REV [chloroplast] => alpha-D-glucose 6 phosphate [chloroplast]. glucose-6-phosphate epimerase, chloroplast (reversible) (No4), encoded by A0A2K3CVA1.
- 8.3417e-08 prot_A0A2K3DXD7 [cytosol] + pmet_PGIBh_REV [chloroplast] => beta-D-glucose 6-phosphate [chloroplast]. glucose-6-phosphate isomerase, chloroplast (g6p-B) (reversible) (No2), encoded by A0A2K3DXD7.
- 8.3417e-08 prot_A0A2K3DXD7 [cytosol] + pmet_PGIAh [chloroplast] => beta-D-Fructose 6-phosphate [chloroplast]. glucose-6-phosphate isomerase, chloroplast (g6p-A) (No2), encoded by A0A2K3DXD7.
- 8.3417e-08 prot_A0A2K3DXD7 [cytosol] + pmet_PGIAh_REV [chloroplast] => alpha-D-glucose 6 phosphate [chloroplast]. glucose-6-phosphate isomerase, chloroplast (g6p-A) (reversible) (No2), encoded by A0A2K3DXD7.
- 8.3417e-08 prot_A0A2K3DXD7 [cytosol] + pmet_PGIBh [chloroplast] => beta-D-Fructose 6-phosphate [chloroplast]. glucose-6-phosphate isomerase, chloroplast (g6p-B) (No2), encoded by A0A2K3DXD7.
- 8.3417e-08 prot_A0A2K3DXD7 [cytosol] + pmet_G6PIh [chloroplast] => beta-D-glucose 6-phosphate [chloroplast]. glucose-6-phosphate epimerase, chloroplast (No2), encoded by A0A2K3DXD7.
- 1.4245e-07 prot_A8ITZ0 [cytosol] + pmet_G6PIh [chloroplast] => beta-D-glucose 6-phosphate [chloroplast]. glucose-6-phosphate epimerase, chloroplast (No3), encoded by A8ITZ0.
- 1.4245e-07 prot_A0A2K3CVA1 [cytosol] + pmet_G6PIh [chloroplast] => beta-D-glucose 6-phosphate [chloroplast]. glucose-6-phosphate epimerase, chloroplast (No4), encoded by A0A2K3CVA1.
- 7.9365e-05 prot_A8JGU7 [cytosol] + pmet_GLUKAh [chloroplast] => ADP [chloroplast] + alpha-D-glucose 6 phosphate [chloroplast] + H+ [chloroplast]. Glucokinase/hexokinase, chloroplast (glc-A) (No2), encoded by A8JGU7.
- ATP + beta-D-glucose => pmet_GLUKBh in the chloroplast. Glucokinase/hexokinase, chloroplast (glc-B) (arm), encoded by A8HQP1 or A8JGU7.
- 1.8618e-07 prot_A8HQP1 [cytosol] + pmet_GLUKBh [chloroplast] => ADP [chloroplast] + beta-D-glucose 6-phosphate [chloroplast] + H+ [chloroplast]. Glucokinase/hexokinase, chloroplast (glc-B) (No1), encoded by A8HQP1.
- 7.9365e-05 prot_A8JGU7 [cytosol] + pmet_GLUKBh [chloroplast] => ADP [chloroplast] + beta-D-glucose 6-phosphate [chloroplast] + H+ [chloroplast]. Glucokinase/hexokinase, chloroplast (glc-B) (No2), encoded by A8JGU7.
- H+ + PQQ (Pyrroloquinoline-quinone) oxidized form => PQQ (pyrroloquinoline-quinone) reduced form in the glyoxysome. Pyrroloquinoline-quinone maintenance, no gene assigned.
- PQQ (pyrroloquinoline-quinone) reduced form => H+ + PQQ (Pyrroloquinoline-quinone) oxidized form in the glyoxysome. Pyrroloquinoline-quinone maintenance (reversible), no gene assigned.
- Ethanol + PQQ (Pyrroloquinoline-quinone) oxidized form => Acetaldehyde + H+ + PQQ (pyrroloquinoline-quinone) reduced form in the glyoxysome. alcohol dehydrogenase (EC 1.1.99.8), no gene assigned.
- Dihydrolipoamide + NAD+ => H+ + Lipoamide + NADH in the chloroplast. dihydrolipoamide dehydrogenase (E3), chloroplast (EC 1.8.1.4), encoded by A0A2K3E5Y6.
- H+ + Lipoamide + NADH => Dihydrolipoamide + NAD+ in the chloroplast. dihydrolipoamide dehydrogenase (E3), chloroplast (reversible) (EC 1.8.1.4), encoded by A0A2K3E5Y6.
- Acetyl-CoA [chloroplast] + Dihydrolipoamide [chloroplast] + 7.1408e-08 prot_A0A2K3DW88 [cytosol] => S-Acetyldihydrolipoamide [chloroplast] + CoA [chloroplast]. pyruvate dehydrogenase (dihydrolipoamide acetyltransferase), chloroplast (reversible) (No1), encoded by A0A2K3DW88.
- S-Acetyldihydrolipoamide [chloroplast] + CoA [chloroplast] + 5.3112e-05 prot_A0A2K3DW88 [cytosol] => Acetyl-CoA [chloroplast] + Dihydrolipoamide [chloroplast]. pyruvate dehydrogenase (dihydrolipoamide acetyltransferase), chloroplast (No1), encoded by A0A2K3DW88.
- 2-(alpha-Hydroxyethyl)thiamine diphosphate + Lipoamide => pmet_PDHam2hi in the chloroplast. Pyruvate dehydrogenase (lipoamide), chloroplast irreversible (arm), encoded by (A0A2K3E272 and A0A2K3DYL5) or (A0A2K3E8D8 and O22547).
- 3.9739e-06 prot_A0A2K3DYL5 [cytosol] + 3.9739e-06 prot_A0A2K3E272 [cytosol] + pmet_PDHam2hi [chloroplast] => S-Acetyldihydrolipoamide [chloroplast] + Thiamine diphosphate [chloroplast]. Pyruvate dehydrogenase (lipoamide), chloroplast irreversible (No1), encoded by A0A2K3E272 and A0A2K3DYL5.
- H+ + Pyruvate + Thiamine diphosphate => pmet_PDHam1hi in the chloroplast. pyruvate dehydrogenase (acetyl-transferring) (arm), encoded by (A0A2K3E272 and A0A2K3DYL5) or (A0A2K3E8D8 and O22547).
- pmet_PDHam1hi [chloroplast] + 3.9739e-06 prot_A0A2K3DYL5 [cytosol] + 3.9739e-06 prot_A0A2K3E272 [cytosol] => 2-(alpha-Hydroxyethyl)thiamine diphosphate [chloroplast] + CO2 [chloroplast]. pyruvate dehydrogenase (acetyl-transferring) (No1), encoded by A0A2K3E272 and A0A2K3DYL5.
- 2-(alpha-Hydroxyethyl)thiamine diphosphate => Acetaldehyde + Thiamine diphosphate in the chloroplast. Pyruvate decarboxylase, chloroplast (EC 4.1.1.1), no gene assigned.
- 1.7253e-05 prot_A0A2K3E8D8 [cytosol] + 1.7253e-05 prot_O22547 [cytosol] + pmet_PDHam1hi [chloroplast] => 2-(alpha-Hydroxyethyl)thiamine diphosphate [chloroplast] + CO2 [chloroplast]. pyruvate dehydrogenase (acetyl-transferring) (No2), encoded by A0A2K3E8D8 and O22547.
- 1.7253e-05 prot_A0A2K3E8D8 [cytosol] + 1.7253e-05 prot_O22547 [cytosol] + pmet_PDHam2hi [chloroplast] => S-Acetyldihydrolipoamide [chloroplast] + Thiamine diphosphate [chloroplast]. Pyruvate dehydrogenase (lipoamide), chloroplast irreversible (No2), encoded by A0A2K3E8D8 and O22547.
- 3-Phospho-D-glyceroyl phosphate + ADP => 3-Phospho-D-glycerate + ATP in the flagellum. phosphoglycerate kinase, flagellar (EC 2.7.2.3), no gene assigned.
- 3-Phospho-D-glycerate + ATP => 3-Phospho-D-glyceroyl phosphate + ADP in the flagellum. phosphoglycerate kinase, flagellar (reversible) (EC 2.7.2.3), no gene assigned.
- 3-Phospho-D-glyceroyl phosphate [flagellum] + H+ [flagellum] + NADH [flagellum] + 3.7762e-06 prot_A8JFT3 [cytosol] => D-glyceraldehyde 3-phosphate [flagellum] + NAD+ [flagellum] + Phosphate [flagellum]. glyceraldehyde-3-phosphate dehydrogenase (NAD). flagellar (reversible) (No1), encoded by A8JFT3.
- D-glyceraldehyde 3-phosphate [flagellum] + NAD+ [flagellum] + Phosphate [flagellum] + 2.2731e-06 prot_A8JFT3 [cytosol] => 3-Phospho-D-glyceroyl phosphate [flagellum] + H+ [flagellum] + NADH [flagellum]. glyceraldehyde-3-phosphate dehydrogenase (NAD). flagellar (No1), encoded by A8JFT3.
- Dihydroxyacetone phosphate + D-glyceraldehyde 3-phosphate => pmet_FBAf_REV in the flagellum. fructose-bisphosphate aldolase, flagellar (reversible) (arm), encoded by A8I9H5 or A0A2K3E3A0.
- 2.2046e-05 prot_A8I9H5 [cytosol] + pmet_FBAf_REV [flagellum] => beta-D-Fructose 1,6-bisphosphate [flagellum]. fructose-bisphosphate aldolase, flagellar (reversible) (No1), encoded by A8I9H5.
- beta-D-Fructose 1,6-bisphosphate => pmet_FBAf in the flagellum. fructose-bisphosphate aldolase, flagellar (arm), encoded by A8I9H5 or A0A2K3E3A0.
- 4.3066e-06 prot_A8I9H5 [cytosol] + pmet_FBAf [flagellum] => Dihydroxyacetone phosphate [flagellum] + D-glyceraldehyde 3-phosphate [flagellum]. fructose-bisphosphate aldolase, flagellar (No1), encoded by A8I9H5.
- pmet_FBAf [flagellum] + 4.3066e-06 prot_A0A2K3E3A0 [cytosol] => Dihydroxyacetone phosphate [flagellum] + D-glyceraldehyde 3-phosphate [flagellum]. fructose-bisphosphate aldolase, flagellar (No2), encoded by A0A2K3E3A0.
- 2.2046e-05 prot_A0A2K3E3A0 [cytosol] + pmet_FBAf_REV [flagellum] => beta-D-Fructose 1,6-bisphosphate [flagellum]. fructose-bisphosphate aldolase, flagellar (reversible) (No2), encoded by A0A2K3E3A0.
- 3-Phospho-D-glycerate => pmet_PGMf in the flagellum. phosphoglycerate mutase, flagellar (arm), encoded by A0A2K3DBT3 or A0A2K3D400 or A0A2K3D4L5 or A0A2K3DWS5 or A0A2K3DXU3 or A8HVU5 or A0A2K3DRW1.
- 5.2411e-07 prot_A0A2K3DBT3 [cytosol] + pmet_PGMf [flagellum] => D-Glycerate 2-phosphate [flagellum]. phosphoglycerate mutase, flagellar (No1), encoded by A0A2K3DBT3.
- D-Glycerate 2-phosphate [flagellum] + 1.2077e-06 prot_A8JH98 [cytosol] => H2O [flagellum] + Phosphoenolpyruvate [flagellum]. enolase, flagellar (No1), encoded by A8JH98.
- ADP + H+ + Phosphoenolpyruvate => pmet_PYKf in the flagellum. pyruvate kinase, flagellar (arm), encoded by A8IVR6 or A0A2K3D9J3 or A0A2K3DST4 or A0A2K3DV78 or A0A2K3E3L1 or A0A2K3E3N8 or A0A2K3E3M1 or A0A2K3E3M5.
- 2.3501e-07 prot_A8IVR6 [cytosol] + pmet_PYKf [flagellum] => ATP [flagellum] + Pyruvate [flagellum]. pyruvate kinase, flagellar (No1), encoded by A8IVR6.
- 2.3501e-07 prot_A0A2K3D9J3 [cytosol] + pmet_PYKf [flagellum] => ATP [flagellum] + Pyruvate [flagellum]. pyruvate kinase, flagellar (No2), encoded by A0A2K3D9J3.
- 2.3501e-07 prot_A0A2K3DST4 [cytosol] + pmet_PYKf [flagellum] => ATP [flagellum] + Pyruvate [flagellum]. pyruvate kinase, flagellar (No3), encoded by A0A2K3DST4.
- 2.3501e-07 prot_A0A2K3DV78 [cytosol] + pmet_PYKf [flagellum] => ATP [flagellum] + Pyruvate [flagellum]. pyruvate kinase, flagellar (No4), encoded by A0A2K3DV78.
- 2.3501e-07 prot_A0A2K3E3L1 [cytosol] + pmet_PYKf [flagellum] => ATP [flagellum] + Pyruvate [flagellum]. pyruvate kinase, flagellar (No5), encoded by A0A2K3E3L1.
- 2.3501e-07 prot_A0A2K3E3N8 [cytosol] + pmet_PYKf [flagellum] => ATP [flagellum] + Pyruvate [flagellum]. pyruvate kinase, flagellar (No6), encoded by A0A2K3E3N8.
- 2.3501e-07 prot_A0A2K3E3M1 [cytosol] + pmet_PYKf [flagellum] => ATP [flagellum] + Pyruvate [flagellum]. pyruvate kinase, flagellar (No7), encoded by A0A2K3E3M1.
- 2.3501e-07 prot_A0A2K3E3M5 [cytosol] + pmet_PYKf [flagellum] => ATP [flagellum] + Pyruvate [flagellum]. pyruvate kinase, flagellar (No8), encoded by A0A2K3E3M5.
- H2O [flagellum] + Phosphoenolpyruvate [flagellum] + 8.1531e-06 prot_A8JH98 [cytosol] => D-Glycerate 2-phosphate [flagellum]. enolase, flagellar (reversible) (No1), encoded by A8JH98.
- D-Glycerate 2-phosphate => pmet_PGMf_REV in the flagellum. phosphoglycerate mutase, flagellar (reversible) (arm), encoded by A0A2K3DBT3 or A0A2K3D400 or A0A2K3D4L5 or A0A2K3DWS5 or A0A2K3DXU3 or A8HVU5 or A0A2K3DRW1.
- 5.2411e-07 prot_A0A2K3DBT3 [cytosol] + pmet_PGMf_REV [flagellum] => 3-Phospho-D-glycerate [flagellum]. phosphoglycerate mutase, flagellar (reversible) (No1), encoded by A0A2K3DBT3.
- 5.2411e-07 prot_A0A2K3D400 [cytosol] + pmet_PGMf_REV [flagellum] => 3-Phospho-D-glycerate [flagellum]. phosphoglycerate mutase, flagellar (reversible) (No2), encoded by A0A2K3D400.
- 5.2411e-07 prot_A0A2K3D4L5 [cytosol] + pmet_PGMf_REV [flagellum] => 3-Phospho-D-glycerate [flagellum]. phosphoglycerate mutase, flagellar (reversible) (No3), encoded by A0A2K3D4L5.
- 5.2411e-07 prot_A0A2K3DWS5 [cytosol] + pmet_PGMf_REV [flagellum] => 3-Phospho-D-glycerate [flagellum]. phosphoglycerate mutase, flagellar (reversible) (No4), encoded by A0A2K3DWS5.
- 5.2411e-07 prot_A0A2K3DXU3 [cytosol] + pmet_PGMf_REV [flagellum] => 3-Phospho-D-glycerate [flagellum]. phosphoglycerate mutase, flagellar (reversible) (No5), encoded by A0A2K3DXU3.
- 6.4004e-07 prot_A8HVU5 [cytosol] + pmet_PGMf_REV [flagellum] => 3-Phospho-D-glycerate [flagellum]. phosphoglycerate mutase, flagellar (reversible) (No6), encoded by A8HVU5.
- 5.2411e-07 prot_A0A2K3DRW1 [cytosol] + pmet_PGMf_REV [flagellum] => 3-Phospho-D-glycerate [flagellum]. phosphoglycerate mutase, flagellar (reversible) (No7), encoded by A0A2K3DRW1.
- 5.2411e-07 prot_A0A2K3D400 [cytosol] + pmet_PGMf [flagellum] => D-Glycerate 2-phosphate [flagellum]. phosphoglycerate mutase, flagellar (No2), encoded by A0A2K3D400.
- 5.2411e-07 prot_A0A2K3D4L5 [cytosol] + pmet_PGMf [flagellum] => D-Glycerate 2-phosphate [flagellum]. phosphoglycerate mutase, flagellar (No3), encoded by A0A2K3D4L5.
- 5.2411e-07 prot_A0A2K3DWS5 [cytosol] + pmet_PGMf [flagellum] => D-Glycerate 2-phosphate [flagellum]. phosphoglycerate mutase, flagellar (No4), encoded by A0A2K3DWS5.
- 5.2411e-07 prot_A0A2K3DXU3 [cytosol] + pmet_PGMf [flagellum] => D-Glycerate 2-phosphate [flagellum]. phosphoglycerate mutase, flagellar (No5), encoded by A0A2K3DXU3.
- 6.4004e-07 prot_A8HVU5 [cytosol] + pmet_PGMf [flagellum] => D-Glycerate 2-phosphate [flagellum]. phosphoglycerate mutase, flagellar (No6), encoded by A8HVU5.
- 5.2411e-07 prot_A0A2K3DRW1 [cytosol] + pmet_PGMf [flagellum] => D-Glycerate 2-phosphate [flagellum]. phosphoglycerate mutase, flagellar (No7), encoded by A0A2K3DRW1.
- 3-Phospho-D-glyceroyl phosphate + ADP => 3-Phospho-D-glycerate + ATP in the mitochondria. phosphoglycerate kinase, mitochondrial (EC 2.7.2.3), no gene assigned.
- 3-Phospho-D-glycerate + ATP => 3-Phospho-D-glyceroyl phosphate + ADP in the mitochondria. phosphoglycerate kinase, mitochondrial (reversible) (EC 2.7.2.3), no gene assigned.
- 3-Phospho-D-glyceroyl phosphate [mitochondria] + H+ [mitochondria] + NADH [mitochondria] + 6.6295e-07 prot_A8JHR9 [cytosol] => D-glyceraldehyde 3-phosphate [mitochondria] + NAD+ [mitochondria] + Phosphate [mitochondria]. glyceraldehyde 3-phosphate dehydrogenase (NAD), mitochondria (reversible) (No1), encoded by A8JHR9.
- D-glyceraldehyde 3-phosphate [mitochondria] + NAD+ [mitochondria] + Phosphate [mitochondria] + 2.2731e-06 prot_A8JHR9 [cytosol] => 3-Phospho-D-glyceroyl phosphate [mitochondria] + H+ [mitochondria] + NADH [mitochondria]. glyceraldehyde 3-phosphate dehydrogenase (NAD), mitochondria (No1), encoded by A8JHR9.
- Dihydroxyacetone phosphate + D-glyceraldehyde 3-phosphate => pmet_FBAm_REV in the mitochondria. fructose-bisphosphate aldolase, mitochondria (reversible) (arm), encoded by A8I9H5 or A0A2K3DSL2.
- 2.2046e-05 prot_A8I9H5 [cytosol] + pmet_FBAm_REV [mitochondria] => beta-D-Fructose 1,6-bisphosphate [mitochondria]. fructose-bisphosphate aldolase, mitochondria (reversible) (No1), encoded by A8I9H5.
- beta-D-Fructose 1,6-bisphosphate => pmet_FBAm in the mitochondria. fructose-bisphosphate aldolase, mitochondria (arm), encoded by A8I9H5 or A0A2K3DSL2.
- 4.3066e-06 prot_A8I9H5 [cytosol] + pmet_FBAm [mitochondria] => Dihydroxyacetone phosphate [mitochondria] + D-glyceraldehyde 3-phosphate [mitochondria]. fructose-bisphosphate aldolase, mitochondria (No1), encoded by A8I9H5.
- pmet_FBAm [mitochondria] + 4.3066e-06 prot_A0A2K3DSL2 [cytosol] => Dihydroxyacetone phosphate [mitochondria] + D-glyceraldehyde 3-phosphate [mitochondria]. fructose-bisphosphate aldolase, mitochondria (No2), encoded by A0A2K3DSL2.
- 2.2046e-05 prot_A0A2K3DSL2 [cytosol] + pmet_FBAm_REV [mitochondria] => beta-D-Fructose 1,6-bisphosphate [mitochondria]. fructose-bisphosphate aldolase, mitochondria (reversible) (No2), encoded by A0A2K3DSL2.
- 3-Phospho-D-glycerate => pmet_PGMm in the mitochondria. phosphoglycerate mutase, mitochondria (arm), encoded by A0A2K3DBT3 or A0A2K3D400 or A0A2K3D4L5 or A0A2K3DWS5 or A0A2K3DXU3 or A8HVU5 or A0A2K3DRW1.
- 5.2411e-07 prot_A0A2K3DBT3 [cytosol] + pmet_PGMm [mitochondria] => D-Glycerate 2-phosphate [mitochondria]. phosphoglycerate mutase, mitochondria (No1), encoded by A0A2K3DBT3.
- D-Glycerate 2-phosphate [mitochondria] + 1.2077e-06 prot_A8JH98 [cytosol] => H2O [mitochondria] + Phosphoenolpyruvate [mitochondria]. enolase, mitochondria (No1), encoded by A8JH98.
- ADP + H+ + Phosphoenolpyruvate => pmet_PYKm in the mitochondria. pyruvate kinase, mitochondrial (arm), encoded by A8IVR6 or A0A2K3D9J3 or A0A2K3DST4 or A0A2K3DV78 or A0A2K3E3L1 or A0A2K3E3N8 or A0A2K3E3M1 or A0A2K3E3M5.
- 2.3501e-07 prot_A8IVR6 [cytosol] + pmet_PYKm [mitochondria] => ATP [mitochondria] + Pyruvate [mitochondria]. pyruvate kinase, mitochondrial (No1), encoded by A8IVR6.
- H+ + Pyruvate + Thiamine diphosphate => pmet_PDHam1mi in the mitochondria. pyruvate dehydrogenase (lipoamide), mitochondrial irreversible (arm), encoded by (A8JBC6 and A0A2K3DKC3) or (A8JBC6 and A0A2K3DWR0) or (A0A2K3E8D8 and O22547).
- pmet_PDHam1mi [mitochondria] + 3.9739e-06 prot_A0A2K3DKC3 [cytosol] + 3.9739e-06 prot_A8JBC6 [cytosol] => 2-(alpha-Hydroxyethyl)thiamine diphosphate [mitochondria] + CO2 [mitochondria]. pyruvate dehydrogenase (lipoamide), mitochondrial irreversible (No1), encoded by A8JBC6 and A0A2K3DKC3.
- 2-(alpha-Hydroxyethyl)thiamine diphosphate + Lipoamide => pmet_PDHam2mi in the mitochondria. Pyruvate dehydrogenase (lipoamide), mitochondrial irreversible (arm), encoded by (A8JBC6 and A0A2K3DKC3) or (A8JBC6 and A0A2K3DWR0) or (A0A2K3E8D8 and O22547).
- 3.9739e-06 prot_A0A2K3DKC3 [cytosol] + 3.9739e-06 prot_A8JBC6 [cytosol] + pmet_PDHam2mi [mitochondria] => S-Acetyldihydrolipoamide [mitochondria] + Thiamine diphosphate [mitochondria]. Pyruvate dehydrogenase (lipoamide), mitochondrial irreversible (No1), encoded by A8JBC6 and A0A2K3DKC3.